Oxidative phosphorylation - Klebsiella ornithinolytica B6
KEGG pathway ror00190
Organism: Klebsiella ornithinolytica B6 (Prokaryotes > Bacteria > Enterobacteria > Klebsiella)
The steps and any description are KEGG's general ones. This genome's genes are matched to them by orthology.
Class: Metabolism > Energy metabolism

[Reactions]
  Succinate + Quinone => Fumarate + Hydroquinone. Quinone + Succinate <=> Hydroquinone + Fumarate (R02164, EC 1.3.5.1). Catalysed by succinate dehydrogenase flavoprotein subunit: sdhA (RORB6_11450); succinate dehydrogenase iron-sulfur subunit: sdhB (RORB6_11445); succinate dehydrogenase cytochrome b subunit: RORB6_11460; succinate dehydrogenase membrane anchor subunit: sdhD (RORB6_11455); succinate dehydrogenase flavoprotein subunit: RORB6_16785; succinate dehydrogenase iron-sulfur subunit: RORB6_16790; succinate dehydrogenase subunit C: RORB6_16795; succinate dehydrogenase subunit D: RORB6_16800.
  Ubiquinone + NADH + H+ => Ubiquinol + NAD+. Ubiquinone + NADH + H+ + 4 H+ <=> Ubiquinol + NAD+ + 4 H+ (R11945, EC 7.1.1.2). Catalysed by NADH-quinone oxidoreductase subunit A: RORB6_01125; NADH-quinone oxidoreductase subunit B: RORB6_01130; NADH-quinone oxidoreductase subunit E: RORB6_01140; NADH-quinone oxidoreductase subunit F: RORB6_01145; NADH-quinone oxidoreductase subunit G: RORB6_01150; NADH-quinone oxidoreductase subunit H: RORB6_01155; NADH-quinone oxidoreductase subunit I: RORB6_01160; NADH-quinone oxidoreductase subunit J: RORB6_01165; NADH-quinone oxidoreductase subunit K: RORB6_01170; NADH-quinone oxidoreductase subunit L: RORB6_01175; NADH-quinone oxidoreductase subunit M: RORB6_01180; NADH-quinone oxidoreductase subunit N: RORB6_01185; NADH-quinone oxidoreductase subunit C/D: RORB6_01135.

[Other genes on the map]
  RORB6_09125: NADH dehydrogenase [K03885; EC 1.6.5.9]
  RORB6_20025: hypothetical protein [K03885; EC 1.6.5.9]
  RORB6_13275: protoheme IX farnesyltransferase [K02257; EC 2.5.1.141]
  RORB6_13270: cytochrome o ubiquinol oxidase subunit IV [K02300]
  RORB6_13265: cytochrome o ubiquinol oxidase subunit III [K02299]
  RORB6_13260: cytochrome o ubiquinol oxidase subunit I [K02298; EC 7.1.1.3]
  RORB6_13255: cytochrome o ubiquinol oxidase subunit II [K02297; EC 7.1.1.3]
  RORB6_07160: cytochrome bd ubiquinol oxidase subunit I [K00425; EC 7.1.1.7]
  RORB6_11420: cytochrome d terminal oxidase subunit 1 [K00425; EC 7.1.1.7]
  RORB6_07165: cytochrome d ubiquinol oxidase subunit II [K00426; EC 7.1.1.7]
  RORB6_11415: cytochrome d ubiquinol oxidase subunit 2 [K00426; EC 7.1.1.7]
  RORB6_11410: Cyd operon protein YbgT [K00424; EC 7.1.1.7]
  RORB6_18615: F0F1 ATP synthase subunit alpha [K02111; EC 7.1.2.2, 7.2.2.1]
  RORB6_18625: F0F1 ATP synthase subunit beta [K02112; EC 7.1.2.2, 7.2.2.1]
  RORB6_18620: F0F1 ATP synthase subunit gamma [K02115]
  RORB6_18610: ATP synthase delta chain [K02113]
  atpC (RORB6_18630): F0F1 ATP synthase subunit epsilon [K02114]
  RORB6_18595: F0F1 ATP synthase subunit A [K02108]
  RORB6_18605: F0F1 ATP synthase subunit B [K02109]
  RORB6_18600: F0F1 ATP synthase subunit C [K02110]
  RORB6_06670: inorganic diphosphatase [K01507; EC 3.6.1.1]
  RORB6_16460: inorganic pyrophosphatase [K01507; EC 3.6.1.1]
  RORB6_00430: polyphosphate kinase [K00937; EC 2.7.4.1]
  RORB6_06720: hypothetical protein [K22468; EC 2.7.4.34]

[Modules complete in this genome]
  Fumarate reductase, prokaryotes (M00150)
  Cytochrome bd ubiquinol oxidase (M00153)
  NADH:quinone oxidoreductase, prokaryotes (M00144)
  Succinate dehydrogenase, prokaryotes (M00149)
  Cytochrome o ubiquinol oxidase (M00417)
  F-type ATPase, prokaryotes and chloroplasts (M00157)
